One subsystem of EMBL GEMs Lactonifactor longoviformis DSM 17459, a genome-scale metabolic model of Lactonifactor longoviformis DSM 17459: 5 reactions and 1 gene.
The model file names no subsystems; reactions are grouped by the subsystem or pathway that their identifiers have in BiGG, VMH, KEGG or MetaCyc, so a group may be only a fragment of its pathway.

- 3-Dehydroshikimate -> H2O + 3,4-Dihydroxybenzoate in the cytosol. Dehydroshikimate dehydratase (EC 4.2.1.118), no gene assigned.
- O2 + 3,4-Dihydroxybenzoate -> 2 H+ + Cis,cis-Butadiene-1,2,4-tricarboxylate in the cytosol. Protocatechuate 3 4 dioxygenase (EC 1.13.11.3), no gene assigned.
- H+ + Cis,cis-Butadiene-1,2,4-tricarboxylate -> 4-Carboxymuconolactone in the cytosol. MUCCY kt (EC 5.5.1.2), no gene assigned.
- H2O + 5-Oxo-4,5-dihydrofuran-2-acetate -> H+ + 3-Oxoadipate in the cytosol. 3-oxoadipate enol-lactone hydrolase (EC 3.1.1.24), encoded by WP_072854304.1.
- Succinyl-CoA + 3-Oxoadipate -> 3-Oxoadipyl-CoA + Succinate in the cytosol. 3-oxoadipate CoA-transferase (EC 2.8.3.6), no gene assigned.

Subsystem: Aromatic Compounds Degradation, B Ketoadipate pathway